688246.3 (emmamglass/ProbioticsAndWomensHealth): genome-scale metabolic model of Hallella multisaccharivorax DSM 17128
File 688246.3.sbml in the GitHub repository emmamglass/ProbioticsAndWomensHealth.

The model has 917 reactions, 981 metabolites and 714 genes. Metabolites by compartment: cytosol 931, extracellular 50.
The model file names no subsystems; reactions are grouped by the subsystem or pathway that their identifiers have in BiGG, VMH, KEGG or MetaCyc, so a group may be only a fragment of its pathway.

Subsystems (reactions, genes):
- Reactions with no subsystem: 86, 104
- Purine metabolism: 72, 73
- Pyrimidine metabolism: 55, 47
- Exchange and demand reactions: 51, 0
- Transport: 44, 0
- Fatty acid biosynthesis: 27, 26
- Glycolysis / Gluconeogenesis: 23, 35
- Arginine and proline metabolism: 23, 19
- Cysteine and methionine metabolism: 22, 28
- Ubiquinone and other terpenoid-quinone biosynthesis: 19, 19
- Phenylalanine, tyrosine and tryptophan biosynthesis: 19, 23
- Galactose metabolism: 18, 23
- Valine, leucine and isoleucine biosynthesis: 17, 10
- Glycine, serine and threonine metabolism: 17, 20
- One carbon pool by folate: 15, 11
- Folate biosynthesis: 15, 22
- Glycerophospholipid metabolism: 14, 16
- Lipopolysaccharide biosynthesis: 14, 16
- Amino sugar and nucleotide sugar metabolism: 14, 28
- Nicotinate and nicotinamide metabolism: 14, 18
- Lysine biosynthesis: 13, 15
- Starch and sucrose metabolism: 13, 31
- Alanine, aspartate and glutamate metabolism: 13, 23
- Pentose phosphate pathway: 13, 14
- Pantothenate and CoA biosynthesis: 12, 9
- Terpenoid backbone biosynthesis: 11, 9
- Riboflavin metabolism: 10, 10
- Histidine metabolism: 10, 10
- Citrate cycle (TCA cycle): 10, 14
- Fructose and mannose metabolism: 10, 17
- Valine, leucine and isoleucine degradation: 9, 4
- Drug metabolism - other enzymes: 9, 12
- Chlorocyclohexane and chlorobenzene degradation: 9, 2
- Glutathione metabolism: 8, 8
- Porphyrin and chlorophyll metabolism: 8, 13
- Thiamine metabolism: 7, 10
- Methane metabolism: 7, 7
- Phenylalanine metabolism: 7, 10
- Vitamin B6 metabolism: 7, 5
- Glycerolipid metabolism: 6, 12
- Selenocompound metabolism: 6, 18
- Streptomycin biosynthesis: 6, 11
- Sphingolipid metabolism: 6, 20
- Peptidoglycan biosynthesis: 6, 9
- Pyruvate metabolism: 6, 8
- Glucosinolate biosynthesis: 6, 1
- Glyoxylate and dicarboxylate metabolism: 5, 9
- Pentose and glucuronate interconversions: 5, 5
- Inositol phosphate metabolism: 5, 6
- Chloroalkane and chloroalkene degradation: 5, 5
- Nitrogen metabolism: 4, 11
- Toluene degradation: 4, 2
- Fatty Acid Degradation: 4, 2
- Cyanoamino acid metabolism: 3, 10
- D-Glutamine and D-glutamate metabolism: 3, 3
- Taurine and hypotaurine metabolism: 3, 3
- Monoterpenoid biosynthesis: 3, 1
- D-Alanine metabolism: 3, 6
- fatty acid beta-oxidation II (peroxisome): 3, 2
- Biotin metabolism: 3, 2
- Arachidonic acid metabolism: 2, 2
- Phenylpropanoid biosynthesis: 2, 10
- Propanoate metabolism: 2, 2
- Butirosin and neomycin biosynthesis: 2, 2
- Styrene degradation: 2, 2
- Tryptophan metabolism: 2, 3
- Aminobenzoate degradation: 2, 2
- Carbon fixation in photosynthetic organisms: 2, 2
- Fluorobenzoate degradation: 2, 1
- Sulfur metabolism: 2, 1
- Caprolactam degradation: 2, 2
- capsaicin biosynthesis: 2, 0
- Glycosphingolipid biosynthesis - ganglio series: 1, 11
- Biosynthesis of type II polyketide products: 1, 1
- lactose degradation II: 1, 7
- molybdenum cofactor biosynthesis: 1, 2
- Lipoic acid metabolism: 1, 1
- superpathway of (Kdo)2-lipid A biosynthesis: 1, 1
- Butanoate metabolism: 1, 1
- Limonene and pinene degradation: 1, 1
- Phosphonate and phosphinate metabolism: 1, 1
- C5-Branched dibasic acid metabolism: 1, 2
- Biosynthesis of unsaturated fatty acids: 1, 5
- Rapoport-Luebering glycolytic shunt: 1, 2
- cyanate degradation: 1, 1
- pyruvate fermentation to acetate and lactate I: 1, 1
- superpathway of cytosolic glycolysis (plants), pyruvate dehydrogenase and TCA cycle: 1, 1
- Kdo transfer to lipid IVA III (Chlamydia): 1, 2
- N-Glycan biosynthesis: 1, 1
- Biosynthesis of ansamycins: 1, 1
- Aminoacyl-tRNA biosynthesis: 1, 1
- Tyrosine metabolism: 1, 1
- beta-Alanine metabolism: 1, 1
- superpathway of seleno-compound metabolism: 1, 2
- Ascorbate and aldarate metabolism: 1, 1
- Penicillin and cephalosporin biosynthesis: 1, 1
- Puromycin biosynthesis: 1, 1
- dTDP-3-acetamido-alpha-D-fucose biosynthesis: 1, 1
- Carbon fixation pathways in prokaryotes: 1, 1
- enterobacterial common antigen biosynthesis: 1, 3
- superpathway of phospholipid biosynthesis I (bacteria): 1, 0
- L-methionine biosynthesis IV (archaea): 1, 0
- L-lysine biosynthesis I: 1, 0
- iron reduction and absorption: 1, 0
- assimilatory sulfate reduction II: 1, 0

Biomass reaction Biomass Reaction: 0.4 Protein biosynthesis + 0.15 RNA transcription + 0.05 DNA replication + 0.05 Lipid + 0.2 Cofactor Pool + 20 H2O + 20 ATP => Biomass + 20 ADP + 20 Phosphate